Fatty acid oxidation in Coprococcus eutactus ATCC 27759
Subsystem of AGORA 1.03 Coprococcus eutactus ATCC 27759, a genome-scale metabolic model of Coprococcus eutactus ATCC 27759. It holds 8 reactions and 5 genes.

1. acetyl-CoA C-acyltransferase (butanoyl-CoA) (r) (ACACT2r), EC 2.3.1.16, 2.3.1.9
   Acetyl-CoA + Butanoyl-CoA <=> 3-Oxohexanoyl-CoA + Coenzyme A  (cytosol)
   Genes: 411474.6.peg.2036 or 411474.6.peg.2036

2. acetyl-CoA C-acyltransferase (hexanoyl-CoA) (r) (ACACT3r), EC 2.3.1.9
   Acetyl-CoA + Hexanoyl-CoA (n-C6:0CoA) <=> 3-Oxooctanoyl-CoA + Coenzyme A  (cytosol)
   Genes: 411474.6.peg.2036

3. acetyl-CoA C-acyltransferase (octanoyl-CoA) (r) (ACACT4r), EC 2.3.1.16, 2.3.1.9
   Acetyl-CoA + Octanoyl-CoA (n-C8:0CoA) <=> 3-Oxodecanoyl-CoA + Coenzyme A  (cytosol)
   Genes: 411474.6.peg.2036

4. acetyl-CoA C-acyltransferase (decanoyl-CoA) (r) (ACACT5r), EC 2.3.1.9
   Acetyl-CoA + Decanoyl-CoA (n-C10:0CoA) <=> 3-Oxododecanoyl-CoA + Coenzyme A  (cytosol)
   Genes: 411474.6.peg.2036

5. acetyl-CoA C-acyltransferase (dodecanoyl-CoA) (r) (ACACT6r), EC 2.3.1.16, 2.3.1.9
   Acetyl-CoA + Dodecanoyl-CoA (n-C12:0CoA) <=> 3-Oxotetradecanoyl-CoA + Coenzyme A  (cytosol)
   Genes: 411474.6.peg.2036

6. acetyl-CoA C-acyltransferase (tetradecanoyl-CoA) (r) (ACACT7r), EC 2.3.1.155, 2.3.1.16, 2.3.1.9
   Acetyl-CoA + Tetradecanoyl-CoA (n-C14:0CoA) <=> 3-oxopalmitoyl-CoA(4-) + Coenzyme A  (cytosol)
   Genes: 411474.6.peg.2036

7. Acetyl Coenzyme A Acp Transacylase (ACOATA), EC 2.3.1.-, 2.3.1.179, 2.3.1.180
   acyl carrier protein + Acetyl-CoA <=> Acetyl-ACP + Coenzyme A  (cytosol)
   Genes: 411474.6.peg.1608 and 411474.6.peg.1737 and 411474.6.peg.1740

8. Malonyl Coenzyme A-Acp Transacylase (MCOATA), EC 2.3.1.-, 2.3.1.0, 2.3.1.39
   acyl carrier protein + Malonyl-CoA <=> Coenzyme A + Malonyl-[acyl-carrier protein]  (cytosol)
   Genes: 411474.6.peg.1612

Genes: 411474.6.peg.2036, 411474.6.peg.1608, 411474.6.peg.1737, 411474.6.peg.1740, 411474.6.peg.1612